One subsystem of Lactobacillus plantarum strain JBE245 (Tjmoutinho/Lactobacillus), a genome-scale metabolic model of Lactiplantibacillus plantarum: 6 reactions and 1 gene.
The model file names no subsystems; reactions are grouped by the subsystem or pathway that their identifiers have in BiGG, VMH, KEGG or MetaCyc, so a group may be only a fragment of its pathway.

- 4-Coumaroyl-CoA + Pelargonin <=> CoA + Pelargonidin 3-O-beta-D-glucoside 5-O-(6-coumaroyl-beta-D-glucoside) in the cytosol. hydroxycinnamoyl-CoA:anthocyanidin 3,5-diglucoside 5-O-glucoside-6'''-O-hydroxycinnamoyltransferase (EC 2.3.1.153), encoded by 1590_._192_._peg_._417.
- Caffeoyl-CoA + Cyanin <=> CoA + Cyanidin 3-glucoside 5-caffeoylglucoside in the cytosol. hydroxycinnamoyl-CoA:anthocyanidin 3,5-diglucoside 5-O-glucoside-6'''-O-hydroxycinnamoyltransferase (EC 2.3.1.153), encoded by 1590_._192_._peg_._417.
- Caffeoyl-CoA + Delphin <=> CoA + Delphinidin 3-glucoside 5-caffoyl-glucoside in the cytosol. hydroxycinnamoyl-CoA:anthocyanidin 3,5-diglucoside 5-O-glucoside-6'''-O-hydroxycinnamoyltransferase (EC 2.3.1.153), encoded by 1590_._192_._peg_._417.
- 4-Coumaroyl-CoA + Delphin <=> CoA + Delphinidin 3-O-beta-D-glucoside 5-O-(6-coumaroyl-beta-D-glucoside) in the cytosol. hydroxycinnamoyl-CoA:anthocyanidin 3,5-diglucoside 5-O-glucoside-6'''-O-hydroxycinnamoyltransferase (EC 2.3.1.153), encoded by 1590_._192_._peg_._417.
- Caffeoyl-CoA + Pelargonin <=> CoA + Pelargonidin 3-glucoside 5-caffeoylglucoside in the cytosol. hydroxycinnamoyl-CoA:anthocyanidin 3,5-diglucoside 5-O-glucoside-6'''-O-hydroxycinnamoyltransferase (EC 2.3.1.153), encoded by 1590_._192_._peg_._417.
- 4-Coumaroyl-CoA + Cyanin <=> CoA + Cyanidin 3-O-beta-D-glucoside 5-O-(6-coumaroyl-beta-D-glucoside) in the cytosol. hydroxycinnamoyl-CoA:anthocyanidin 3,5-diglucoside 5-O-glucoside-6'''-O-hydroxycinnamoyltransferase (EC 2.3.1.153), encoded by 1590_._192_._peg_._417.

Subsystem: Anthocyanin biosynthesis